Carbon metabolism - Cutaneotrichosporon cavernicola
KEGG pathway ccac01200
Organism: Cutaneotrichosporon cavernicola (Eukaryotes > Fungi > Basidiomycetes > Tremellomycetes)
Genes are placed on KEGG's reference pathway by orthology. The organism may not use every step.
Class: Pathway map

Carbon metabolism is the most basic aspect of life. This map presents an overall view of central carbon metabolism, where the number of carbons is shown for each compound denoted by a circle, excluding a cofactor (CoA, CoM, THF, or THMPT) that is replaced by an asterisk. The map contains carbon utilization pathways of glycolysis (map00010), pentose phosphate pathway (map00030), and citrate cycle (map00020), and six known carbon fixation pathways (map00710 and map00720) as well as some pathways of methane metabolism (map00680). The six carbon fixation pathways are: (1) reductive pentose phosphate cycle (Calvin cycle) in plants and cyanobacteria that perform oxygenic photosynthesis, (2) reductive citrate cycle in photosynthetic green sulfur bacteria and some chemolithoautotrophs, (3) 3-hydroxypropionate bi-cycle in photosynthetic green nonsulfur bacteria, two variants of 4-hydroxybutyrate pathways in Crenarchaeota called (4) hydroxypropionate-hydroxybutyrate cycle and (5) dicarboxylate-hydroxybutyrate cycle, and (6) reductive acetyl-CoA pathway in methanogenic bacteria.

## Pentose phosphate pathway (Pentose phosphate cycle) (module M00004, complete in this genome)
Step 1: beta-D-Glucose 6-phosphate => D-Glucono-1,5-lactone 6-phosphate. beta-D-Glucose 6-phosphate + NADP+ <=> D-Glucono-1,5-lactone 6-phosphate + NADPH + H+ (R02736, EC 1.1.1.363, 1.1.1.49). Catalysed by glucose-6-phosphate 1-dehydrogenase: ZWF1 (CcaHIS019_0311780). Alternatively: beta-D-Glucose 6-phosphate + NAD+ <=> D-Glucono-1,5-lactone 6-phosphate + NADH + H+ (R10907, EC 1.1.1.363). Catalysed by glucose-6-phosphate 1-dehydrogenase: ZWF1.
Step 2: D-Glucono-1,5-lactone 6-phosphate => 6-Phospho-D-gluconate. D-Glucono-1,5-lactone 6-phosphate + H2O <=> 6-Phospho-D-gluconate (R02035, EC 3.1.1.31). Catalysed by 6-phosphogluconolactonase: SOL1 (CcaHIS019_0111200), SOL1 (CcaHIS019_0504900).
Step 3: 6-Phospho-D-gluconate => D-Ribulose 5-phosphate. 6-Phospho-D-gluconate + NADP+ <=> D-Ribulose 5-phosphate + CO2 + NADPH + H+ (R01528, EC 1.1.1.44). Catalysed by 6-phosphogluconate dehydrogenase: GND1 (CcaHIS019_0103950). Alternatively: 6-Phospho-D-gluconate + NAD+ <=> D-Ribulose 5-phosphate + CO2 + NADH + H+ (R10221, EC 1.1.1.343). Catalysed by 6-phosphogluconate dehydrogenase: GND1.
Step 4: D-Ribulose 5-phosphate <=> D-Xylulose 5-phosphate (R01529, EC 5.1.3.1). Catalysed by ribulose-phosphate 3-epimerase: RPE1 (CcaHIS019_0205860).
Step 5: From the product of step 3: D-Ribulose 5-phosphate <=> D-Ribose 5-phosphate. D-Ribose 5-phosphate <=> D-Ribulose 5-phosphate (R01056, EC 5.3.1.6). Catalysed by ribose 5-phosphate isomerase A: RKI1 (CcaHIS019_0506070); ribose 5-phosphate isomerase B: CcaverHIS019_0411780 (CcaHIS019_0411780).
Step 6: D-Ribose 5-phosphate + D-Xylulose 5-phosphate <=> Sedoheptulose 7-phosphate + D-Glyceraldehyde 3-phosphate. Sedoheptulose 7-phosphate + D-Glyceraldehyde 3-phosphate <=> D-Ribose 5-phosphate + D-Xylulose 5-phosphate (R01641, EC 2.2.1.1). Catalysed by transketolase: TKL1 (CcaHIS019_0606610).
Step 7: Sedoheptulose 7-phosphate + D-Glyceraldehyde 3-phosphate <=> D-Erythrose 4-phosphate + D-Fructose 6-phosphate (R08575, EC 2.2.1.2). Catalysed by transaldolase: CcaverHIS019_0106310 (CcaHIS019_0106310).
Step 8: D-Erythrose 4-phosphate + D-Xylulose 5-phosphate <=> D-Fructose 6-phosphate + D-Glyceraldehyde 3-phosphate. D-Fructose 6-phosphate + D-Glyceraldehyde 3-phosphate <=> D-Erythrose 4-phosphate + D-Xylulose 5-phosphate (R01067, EC 2.2.1.1). Catalysed by transketolase: TKL1.
Step 9: D-Fructose 6-phosphate <=> alpha-D-Glucose 6-phosphate. alpha-D-Glucose 6-phosphate <=> D-Fructose 6-phosphate (R13199, EC 5.3.1.9). Catalysed by glucose-6-phosphate isomerase: PGI1 (CcaHIS019_0209490).
Step 10: alpha-D-Glucose 6-phosphate <=> beta-D-Glucose 6-phosphate (R02739, EC 5.3.1.9). Catalysed by glucose-6-phosphate isomerase: PGI1.

## Glycolysis (Embden-Meyerhof pathway), glucose => pyruvate (module M00001, complete in this genome)
Step 1: alpha-D-Glucose => alpha-D-Glucose 6-phosphate. ATP + alpha-D-Glucose <=> ADP + alpha-D-Glucose 6-phosphate (R01786, EC 2.7.1.1). Catalysed by hexokinase: hxk1 (CcaHIS019_0302050), CcaverHIS019_0402390 (CcaHIS019_0402390).
Step 2: alpha-D-Glucose 6-phosphate <=> D-Fructose 6-phosphate. Reaction R13199 (PGI1), as in step 9 of module M00004.
Step 3: D-Fructose 6-phosphate => D-Fructose 1,6-bisphosphate. ATP + D-Fructose 6-phosphate <=> ADP + D-Fructose 1,6-bisphosphate (R00756, EC 2.7.1.11). Catalysed by 6-phosphofructokinase 1: PFK1 (CcaHIS019_0608120).
Step 4: D-Fructose 1,6-bisphosphate <=> Glycerone phosphate + D-Glyceraldehyde 3-phosphate (R01068, EC 4.1.2.13). Catalysed by fructose-bisphosphate aldolase, class II: CcaverHIS019_0411810 (CcaHIS019_0411810), FBA1 (CcaHIS019_0507300).
Step 5: Glycerone phosphate <=> D-Glyceraldehyde 3-phosphate. D-Glyceraldehyde 3-phosphate <=> Glycerone phosphate (R01015, EC 5.3.1.1). Catalysed by triosephosphate isomerase (TIM): TPI1 (CcaHIS019_0602670).
Step 6: D-Glyceraldehyde 3-phosphate <=> 3-Phospho-D-glyceroyl phosphate. D-Glyceraldehyde 3-phosphate + Orthophosphate + NAD+ <=> 3-Phospho-D-glyceroyl phosphate + NADH + H+ (R01061, EC 1.2.1.12). Catalysed by glyceraldehyde 3-phosphate dehydrogenase (phosphorylating): GPD (CcaHIS019_0405620), CcaverHIS019_0411070 (CcaHIS019_0411070).
Step 7: 3-Phospho-D-glyceroyl phosphate <=> 3-Phospho-D-glycerate. ATP + 3-Phospho-D-glycerate <=> ADP + 3-Phospho-D-glyceroyl phosphate (R01512, EC 2.7.2.3). Catalysed by phosphoglycerate kinase: PGK1 (CcaHIS019_0310670).
Step 8: 3-Phospho-D-glycerate <=> 2-Phospho-D-glycerate. 2-Phospho-D-glycerate <=> 3-Phospho-D-glycerate (R01518, EC 5.4.2.12). Catalysed by 2,3-bisphosphoglycerate-independent phosphoglycerate mutase: CcaverHIS019_0103840 (CcaHIS019_0103840).
Step 9: 2-Phospho-D-glycerate <=> Phosphoenolpyruvate. 2-Phospho-D-glycerate <=> Phosphoenolpyruvate + H2O (R00658, EC 4.2.1.11). Catalysed by enolase 1/2/3: ENO1 (CcaHIS019_0302630).
Step 10: Phosphoenolpyruvate => Pyruvate. ATP + Pyruvate <=> ADP + Phosphoenolpyruvate (R00200, EC 2.7.1.40). Catalysed by pyruvate kinase: PYK1 (CcaHIS019_0203520).

## Citrate cycle (TCA cycle, Krebs cycle) (module M00009, complete in this genome)
Step 1: Acetyl-CoA + Oxaloacetate <=> Citrate. Citrate + CoA <=> Acetyl-CoA + H2O + Oxaloacetate (R00351, EC 2.3.3.1). Catalysed by citrate synthase: CIT1 (CcaHIS019_0407270).
Step 2: Citrate => Isocitrate. Citrate <=> cis-Aconitate + H2O (R01325, EC 4.2.1.3). Catalysed by aconitate hydratase: ACO1 (CcaHIS019_0702010). Then: Isocitrate <=> cis-Aconitate + H2O (R01900, EC 4.2.1.3). Catalysed by aconitate hydratase: ACO1. Alternatively: Citrate <=> Isocitrate (R01324, EC 4.2.1.3). Catalysed by aconitate hydratase: ACO1.
Step 3: Isocitrate => 2-Oxoglutarate. Isocitrate + NADP+ <=> Oxalosuccinate + NADPH + H+ (R01899, EC 1.1.1.42). Catalysed by isocitrate dehydrogenase: IDP1 (CcaHIS019_0210370). Then: Oxalosuccinate <=> 2-Oxoglutarate + CO2 (R00268, EC 1.1.1.42). Catalysed by isocitrate dehydrogenase: IDP1. Alternatively: Isocitrate + NADP+ <=> 2-Oxoglutarate + CO2 + NADPH + H+ (R00267, EC 1.1.1.42). Catalysed by isocitrate dehydrogenase: IDP1. Alternatively: Isocitrate + NAD+ <=> 2-Oxoglutarate + CO2 + NADH + H+ (R00709, EC 1.1.1.41). Catalysed by isocitrate dehydrogenase (NAD+): IDH1 (CcaHIS019_0106080), IDH2 (CcaHIS019_0202130).
Step 4: 2-Oxoglutarate + Enzyme N6-(lipoyl)lysine => [Dihydrolipoyllysine-residue succinyltransferase] S-succinyldihydrolipoyllysine. 2-Oxoglutarate + Thiamin diphosphate <=> 3-Carboxy-1-hydroxypropyl-ThPP + CO2 (R00621, EC 1.2.4.2). Catalysed by 2-oxoglutarate dehydrogenase E1 component: KGD1 (CcaHIS019_0508270). Then: 3-Carboxy-1-hydroxypropyl-ThPP + Enzyme N6-(lipoyl)lysine <=> [Dihydrolipoyllysine-residue succinyltransferase] S-succinyldihydrolipoyllysine + Thiamin diphosphate (R03316, EC 1.2.4.2). Catalysed by 2-oxoglutarate dehydrogenase E1 component: KGD1. Alternatively: 2-Oxoglutarate + Enzyme N6-(lipoyl)lysine <=> [Dihydrolipoyllysine-residue succinyltransferase] S-succinyldihydrolipoyllysine + CO2 (R01700, EC 1.2.4.2). Catalysed by 2-oxoglutarate dehydrogenase E1 component: KGD1.
Step 5: [Dihydrolipoyllysine-residue succinyltransferase] S-succinyldihydrolipoyllysine => Succinyl-CoA + Enzyme N6-(dihydrolipoyl)lysine. Succinyl-CoA + Enzyme N6-(dihydrolipoyl)lysine <=> CoA + [Dihydrolipoyllysine-residue succinyltransferase] S-succinyldihydrolipoyllysine (R02570, EC 2.3.1.61). Catalysed by 2-oxoglutarate dehydrogenase E2 component (dihydrolipoamide succinyltransferase): CcaverHIS019_0507890 (CcaHIS019_0507890).
Step 6: Enzyme N6-(dihydrolipoyl)lysine => Enzyme N6-(lipoyl)lysine. Enzyme N6-(dihydrolipoyl)lysine + NAD+ <=> Enzyme N6-(lipoyl)lysine + NADH + H+ (R07618, EC 1.8.1.4). Catalysed by dihydrolipoyl dehydrogenase: LPD1 (CcaHIS019_0205900).
Step 7: Succinyl-CoA <=> Succinate. GTP + Succinate + CoA <=> GDP + Orthophosphate + Succinyl-CoA (R00432, EC 6.2.1.4). Catalysed by succinyl-CoA synthetase alpha subunit: LSC1 (CcaHIS019_0102050), CcaverHIS019_0205130 (CcaHIS019_0205130); succinyl-CoA synthetase beta subunit: LSC2 (CcaHIS019_0109260). Alternatively: ITP + Succinate + CoA <=> IDP + Orthophosphate + Succinyl-CoA (R00727, EC 6.2.1.4). Catalysed by succinyl-CoA synthetase alpha subunit: LSC1, CcaverHIS019_0205130; succinyl-CoA synthetase beta subunit: LSC2.
Step 8: Succinate <=> Fumarate. Quinone + Succinate <=> Hydroquinone + Fumarate (R02164, EC 1.3.5.1). Catalysed by succinate dehydrogenase (ubiquinone) flavoprotein subunit: SDH1 (CcaHIS019_0206000); succinate dehydrogenase (ubiquinone) iron-sulfur subunit: SDH2 (CcaHIS019_0201140); succinate dehydrogenase (ubiquinone) cytochrome b560 subunit: SDH3 (CcaHIS019_0406930); succinate dehydrogenase (ubiquinone) membrane anchor subunit: SDH4 (CcaHIS019_0508630).
Step 9: Fumarate <=> (S)-Malate. (S)-Malate <=> Fumarate + H2O (R01082, EC 4.2.1.2). Catalysed by fumarate hydratase, class II: FUM1 (CcaHIS019_0306410).
Step 10: (S)-Malate <=> Oxaloacetate. (S)-Malate + NAD+ <=> Oxaloacetate + NADH + H+ (R00342, EC 1.1.1.37). Catalysed by malate dehydrogenase: MDH1 (CcaHIS019_0110810), CcaverHIS019_0701750 (CcaHIS019_0701750).

## Malonate semialdehyde pathway, propanoyl-CoA => acetyl-CoA (module M00013, complete in this genome)
Step 1: Propanoyl-CoA => Propenoyl-CoA. Propanoyl-CoA + Oxygen <=> Propenoyl-CoA + Hydrogen peroxide (R12356, EC 1.3.3.6). Catalysed by acyl-CoA oxidase: POX1 (CcaHIS019_0110320), CcaverHIS019_0309620 (CcaHIS019_0309620), CcaverHIS019_0608690 (CcaHIS019_0608690), CcaverHIS019_0700970 (CcaHIS019_0700970).
Step 2: Propenoyl-CoA => 3-Hydroxypropionyl-CoA. 3-Hydroxypropionyl-CoA <=> Propenoyl-CoA + H2O (R03045, EC 4.2.1.17, 4.2.1.-). Catalysed by enoyl-CoA hydratase: CcaverHIS019_0204610 (CcaHIS019_0204610); multifunctional beta-oxidation protein: CcaverHIS019_0207870 (CcaHIS019_0207870), CcaverHIS019_0212290 (CcaHIS019_0212290).
Step 3: 3-Hydroxypropionyl-CoA => 3-Hydroxypropanoate. 3-Hydroxypropanoate + CoA <=> 3-Hydroxypropionyl-CoA + H2O (R03158, EC 3.1.2.4). Catalysed by 3-hydroxyisobutyryl-CoA hydrolase: EHD3 (CcaHIS019_0108360), EHD3 (CcaHIS019_0502300).
Step 4: 3-Hydroxypropanoate => 3-Oxopropanoate. 3-Hydroxypropanoate + NAD+ <=> 3-Oxopropanoate + NADH + H+ (R01608, EC 1.1.1.59). Catalysed by 3-hydroxyisobutyrate/3-hydroxypropionate dehydrogenase: CcaverHIS019_0108550 (CcaHIS019_0108550).
Step 5: 3-Oxopropanoate => Acetyl-CoA. 3-Oxopropanoate + CoA + NAD+ <=> Acetyl-CoA + CO2 + NADH + H+ (R00705, EC 1.2.1.18, 1.2.1.27). Catalysed by malonate-semialdehyde dehydrogenase (acetylating) / methylmalonate-semialdehyde dehydrogenase: CcaverHIS019_0702460 (CcaHIS019_0702460). Alternatively: 3-Oxopropanoate + CoA + NADP+ <=> Acetyl-CoA + CO2 + NADPH + H+ (R00706, EC 1.2.1.18). Catalysed by malonate-semialdehyde dehydrogenase (acetylating) / methylmalonate-semialdehyde dehydrogenase: CcaverHIS019_0702460.

## Formaldehyde assimilation, xylulose monophosphate pathway (module M00344, complete in this genome)
Step 1: Formaldehyde => Glycerone. D-Xylulose 5-phosphate + Formaldehyde <=> D-Glyceraldehyde 3-phosphate + Glycerone (R01440, EC 2.2.1.3). Catalysed by dihydroxyacetone synthase: CcaverHIS019_0705990 (CcaHIS019_0705990).
Step 2: Glycerone => Glycerone phosphate. ATP + Glycerone <=> ADP + Glycerone phosphate (R01011, EC 2.7.1.29). Catalysed by triose/dihydroxyacetone kinase / FAD-AMP lyase (cyclizing): CcaverHIS019_0103320 (CcaHIS019_0103320), CcaverHIS019_0411730 (CcaHIS019_0411730).
Step 3: Glycerone phosphate <=> D-Fructose 1,6-bisphosphate. Reaction R01068 (CcaverHIS019_0411810, FBA1), as in step 4 of module M00001.
Step 4: D-Fructose 1,6-bisphosphate => D-Fructose 6-phosphate. D-Fructose 1,6-bisphosphate + H2O <=> D-Fructose 6-phosphate + Orthophosphate (R00762, EC 3.1.3.11). Catalysed by fructose-1,6-bisphosphatase I: FBP1 (CcaHIS019_0100430).

## Glyoxylate cycle (module M00012, complete in this genome)
Step 1: Acetyl-CoA + Oxaloacetate <=> Citrate. Reaction R00351 (CIT1), as in step 1 of module M00009.
Step 2: Citrate => cis-Aconitate. Reaction R01325 (ACO1), as in step 2 of module M00009.
Step 3: cis-Aconitate => Isocitrate. Reaction R01900 (ACO1), as in step 2 of module M00009.
Step 4: Isocitrate => Glyoxylate. Isocitrate <=> Succinate + Glyoxylate (R00479, EC 4.1.3.1). Catalysed by isocitrate/methylisocitrate lyase: ICL1 (CcaHIS019_0603610).
Step 5: Acetyl-CoA + Glyoxylate <=> (S)-Malate. (S)-Malate + CoA <=> Acetyl-CoA + H2O + Glyoxylate (R00472, EC 2.3.3.9). Catalysed by malate synthase: CcaverHIS019_0404060 (CcaHIS019_0404060).
Step 6: (S)-Malate <=> Oxaloacetate. Reaction R00342 (MDH1, CcaverHIS019_0701750), as in step 10 of module M00009.

## Glycine cleavage system (module M00621, complete in this genome)
Step 1: Glycine + Lipoylprotein <=> [Protein]-S8-aminomethyldihydrolipoyllysine + CO2 (R03425, EC 1.4.4.2). Catalysed by glycine cleavage system P protein (glycine dehydrogenase): GCV2 (CcaHIS019_0212510).
Step 2: [Protein]-S8-aminomethyldihydrolipoyllysine + Tetrahydrofolate <=> Dihydrolipoylprotein + 5,10-Methylenetetrahydrofolate + Ammonia (R04125, EC 2.1.2.10). Catalysed by glycine cleavage system T protein (aminomethyltransferase): GCV1 (CcaHIS019_0201980).
Step 3: Dihydrolipoylprotein => Lipoylprotein. Dihydrolipoylprotein + NAD+ <=> Lipoylprotein + NADH + H+ (R03815, EC 1.8.1.4). Catalysed by dihydrolipoyl dehydrogenase: LPD1.
Step 4: From the substrate of step 2: Glycine + Tetrahydrofolate => Ammonia + 5,10-Methylenetetrahydrofolate. Glycine + Tetrahydrofolate + NAD+ <=> 5,10-Methylenetetrahydrofolate + Ammonia + CO2 + NADH + H+ (R01221, EC 1.4.1.27). Catalysed by glycine cleavage system P protein (glycine dehydrogenase): GCV2; dihydrolipoyl dehydrogenase: LPD1; glycine cleavage system T protein (aminomethyltransferase): GCV1; glycine cleavage system H protein: GCV3 (CcaHIS019_0601510).

## Photorespiration (module M00532, partly present)
Step 1: D-Ribulose 1,5-bisphosphate => 2-Phosphoglycolate + 3-Phospho-D-glycerate. Reaction R03140. No gene is listed for this step.
Step 2: 2-Phosphoglycolate => Glycolate. Reaction R01334. No gene is listed for this step.
Step 3: Glycolate + Oxygen <=> Glyoxylate + Hydrogen peroxide (R00475, EC 1.1.3.15). Catalysed by (S)-2-hydroxy-acid oxidase: CcaverHIS019_0108860 (CcaHIS019_0108860), CcaverHIS019_0209560 (CcaHIS019_0209560).
Step 4: Hydrogen peroxide => Oxygen. 2 Hydrogen peroxide <=> Oxygen + 2 H2O (R00009, EC 1.11.1.6). Catalysed by catalase: CcaverHIS019_0207770 (CcaHIS019_0207770), CcaverHIS019_0603980 (CcaHIS019_0603980).
Step 5: From the product of step 3: Glyoxylate + L-Glutamate => 2-Oxoglutarate + Glycine. Glycine + 2-Oxoglutarate <=> Glyoxylate + L-Glutamate (R00372, EC 2.6.1.44). Catalysed by alanine-glyoxylate transaminase / serine-glyoxylate transaminase / serine-pyruvate transaminase: CcaverHIS019_0509920 (CcaHIS019_0509920).
* Alternative to step 5: Glyoxylate => Glycine. L-Alanine + Glyoxylate <=> Pyruvate + Glycine (R00369, EC 2.6.1.44). Catalysed by alanine-glyoxylate transaminase / serine-glyoxylate transaminase / serine-pyruvate transaminase: CcaverHIS019_0509920.
Step 6: Glycine => L-Serine. 5,10-Methylenetetrahydrofolate + Glycine + H2O <=> Tetrahydrofolate + L-Serine (R00945, EC 2.1.2.1). Catalysed by glycine hydroxymethyltransferase: SHM1 (CcaHIS019_0507800).
Step 7: L-Serine + Glyoxylate <=> Hydroxypyruvate + Glycine (R00588, EC 2.6.1.45). Catalysed by alanine-glyoxylate transaminase / serine-glyoxylate transaminase / serine-pyruvate transaminase: CcaverHIS019_0509920.
Step 8: Hydroxypyruvate => D-Glycerate. Reaction R01388 or R01392. No gene is listed for this step.
Step 9: D-Glycerate => 3-Phospho-D-glycerate. Reaction R01514. No gene is listed for this step.
Step 10: From the product of step 7: Glycine => Ammonia. Reaction R01221 (GCV2, LPD1, GCV1, GCV3), as in step 4 of module M00621.

## Serine biosynthesis, glycerate-3P => serine (module M00020, partly present)
Step 1: 3-Phospho-D-glycerate => 3-Phosphonooxypyruvate. 3-Phospho-D-glycerate + NAD+ <=> 3-Phosphonooxypyruvate + NADH + H+ (R01513, EC 1.1.1.95). Catalysed by D-3-phosphoglycerate dehydrogenase / 2-oxoglutarate reductase: SER33 (CcaHIS019_0101400), serA (CcaHIS019_0307490).
Step 2: 3-Phosphonooxypyruvate => O-Phospho-L-serine. O-Phospho-L-serine + 2-Oxoglutarate <=> 3-Phosphonooxypyruvate + L-Glutamate (R04173, EC 2.6.1.52). Catalysed by phosphoserine aminotransferase: SER1 (CcaHIS019_0704850).
Step 3: O-Phospho-L-serine => L-Serine. Reaction R00582. No gene is listed for this step.

## C4-dicarboxylic acid cycle, phosphoenolpyruvate carboxykinase type (module M00170, partly present)
Step 1: Phosphoenolpyruvate => Oxaloacetate. Reaction R00345. No gene is listed for this step.
Step 2: Oxaloacetate <=> L-Aspartate. L-Aspartate + 2-Oxoglutarate <=> Oxaloacetate + L-Glutamate (R00355, EC 2.6.1.1). Catalysed by aspartate aminotransferase, mitochondrial: AAT1 (CcaHIS019_0202900), AAT1 (CcaHIS019_0209830).
Step 3: L-Aspartate <=> Oxaloacetate. Reaction R00355 (AAT1), as in step 2 of module M00170.
Step 4: Oxaloacetate => Phosphoenolpyruvate. ATP + Oxaloacetate <=> ADP + Phosphoenolpyruvate + CO2 (R00341, EC 4.1.1.49). Catalysed by phosphoenolpyruvate carboxykinase (ATP): PCK1 (CcaHIS019_0305720).

## Further reactions
* Crotonoyl-CoA <=> (S)-3-Hydroxybutanoyl-CoA. (S)-3-Hydroxybutanoyl-CoA <=> Crotonoyl-CoA + H2O (R03026, EC 4.2.1.17). Catalysed by enoyl-CoA hydratase: CcaverHIS019_0204610.
* Acetoacetyl-CoA <=> Acetyl-CoA. 2 Acetyl-CoA <=> CoA + Acetoacetyl-CoA (R00238, EC 2.3.1.9). Catalysed by acetyl-CoA C-acetyltransferase: CcaverHIS019_0703740 (CcaHIS019_0703740).
* D-Erythrose 4-phosphate + Glycerone phosphate => Sedoheptulose 1,7-bisphosphate. Sedoheptulose 1,7-bisphosphate <=> Glycerone phosphate + D-Erythrose 4-phosphate (R01829, EC 4.1.2.13). Catalysed by fructose-bisphosphate aldolase, class II: CcaverHIS019_0411810, FBA1.
* Pyruvate => Oxaloacetate. ATP + Pyruvate + HCO3- <=> ADP + Orthophosphate + Oxaloacetate (R00344, EC 6.4.1.1). Catalysed by pyruvate carboxylase: PYC1 (CcaHIS019_0502970).
* (S)-Malate <=> Pyruvate. (S)-Malate + NAD+ <=> Pyruvate + CO2 + NADH + H+ (R00214, EC 1.1.1.38). Catalysed by malate dehydrogenase (oxaloacetate-decarboxylating): MAE1 (CcaHIS019_0309290).
* Pyruvate <=> L-Alanine. L-Alanine + 2-Oxoglutarate <=> Pyruvate + L-Glutamate (R00258, EC 2.6.1.2). Catalysed by alanine transaminase: ALT1 (CcaHIS019_0604540).
* Acetate <=> Acetyl phosphate. ATP + Acetate <=> ADP + Acetyl phosphate (R00315, EC 2.7.2.1). Catalysed by acetate kinase: CcaverHIS019_0604420 (CcaHIS019_0604420).
* Acetate => Acetyl-CoA. ATP + Acetate + CoA <=> AMP + Diphosphate + Acetyl-CoA (R00235, EC 6.2.1.1). Catalysed by acetyl-CoA synthetase: ACS2 (CcaHIS019_0510150).
* (S)-Malate <=> Pyruvate + CO2. (S)-Malate + NADP+ <=> Pyruvate + CO2 + NADPH + H+ (R00216, EC 1.1.1.40). Catalysed by malate dehydrogenase (oxaloacetate-decarboxylating)(NADP+): CcaverHIS019_0510910 (CcaHIS019_0510910).
* O-Acetyl-L-serine + Hydrogen sulfide => L-Cysteine. O-Acetyl-L-serine + Hydrogen sulfide <=> L-Cysteine + Acetate (R00897, EC 2.5.1.47). Catalysed by cysteine synthase: cys12 (CcaHIS019_0212530), CcaverHIS019_0305680 (CcaHIS019_0305680), CcaverHIS019_0312410 (CcaHIS019_0312410); O-acetylhomoserine/O-acetylserine sulfhydrylase: MET15 (CcaHIS019_0312210).
* D-Ribose 5-phosphate <=> 5-Phospho-alpha-D-ribose 1-diphosphate. ATP + D-Ribose 5-phosphate <=> AMP + 5-Phospho-alpha-D-ribose 1-diphosphate (R01049, EC 2.7.6.1). Catalysed by ribose-phosphate pyrophosphokinase: PRS4 (CcaHIS019_0103300), CcaverHIS019_0310740 (CcaHIS019_0310740).
* Pyruvate => Acetyl-CoA. Pyruvate + CoA + NAD+ <=> Acetyl-CoA + CO2 + NADH + H+ (R00209, EC 1.2.1.104). Catalysed by pyruvate dehydrogenase E1 component subunit alpha: PDA1 (CcaHIS019_0109730); pyruvate dehydrogenase E1 component subunit beta: PDB1 (CcaHIS019_0201750); dihydrolipoyl dehydrogenase: LPD1; pyruvate dehydrogenase E2 component (dihydrolipoyllysine-residue acetyltransferase): CcaverHIS019_0301890 (CcaHIS019_0301890).
* Butanoyl-CoA => Crotonoyl-CoA. Butanoyl-CoA + FAD <=> FADH2 + Crotonoyl-CoA (R01175, EC 1.3.3.6). Catalysed by acyl-CoA oxidase: POX1, CcaverHIS019_0309620, CcaverHIS019_0608690, CcaverHIS019_0700970.
* (S)-3-Hydroxybutanoyl-CoA <=> Acetoacetyl-CoA. (S)-3-Hydroxybutanoyl-CoA + NADP+ <=> Acetoacetyl-CoA + NADPH + H+ (R01976, EC 1.1.1.157). Catalysed by 3-hydroxybutyryl-CoA dehydrogenase: CcaverHIS019_0305890 (CcaHIS019_0305890), CcaverHIS019_0403160 (CcaHIS019_0403160).
* 2-Oxoglutarate => Succinyl-CoA. 2-Oxoglutarate + CoA + NAD+ <=> Succinyl-CoA + CO2 + NADH + H+ (R08549, EC 1.2.1.105). Catalysed by 2-oxoglutarate dehydrogenase E1 component: KGD1; dihydrolipoyl dehydrogenase: LPD1; 2-oxoglutarate dehydrogenase E2 component (dihydrolipoamide succinyltransferase): CcaverHIS019_0507890.
* alpha-D-Glucose 6-phosphate <=> beta-D-Fructose 6-phosphate (R02740, EC 5.3.1.9). Catalysed by glucose-6-phosphate isomerase: PGI1.
* L-Serine => Ammonia + Pyruvate. L-Serine <=> Pyruvate + Ammonia (R00220, EC 4.3.1.19). Catalysed by threonine dehydratase: ILV1 (CcaHIS019_0403280).
* Formate => CO2. Formate + NAD+ <=> H+ + CO2 + NADH (R00519, EC 1.17.1.9). Catalysed by formate dehydrogenase: FDH1 (CcaHIS019_0301480).
* D-Gluconic acid => 6-Phospho-D-gluconate. ATP + D-Gluconic acid <=> ADP + 6-Phospho-D-gluconate (R01737, EC 2.7.1.12). Catalysed by gluconokinase: CcaverHIS019_0505530 (CcaHIS019_0505530).
* Formaldehyde => Formate. S-Formylglutathione + H2O <=> Formate + Glutathione (R00527, EC 3.1.2.12). Catalysed by S-formylglutathione hydrolase: CcaverHIS019_0409570 (CcaHIS019_0409570).
* Formaldehyde => Formate. S-(Hydroxymethyl)glutathione + NAD+ <=> S-Formylglutathione + NADH + H+ (R06983, EC 1.1.1.284). Catalysed by S-(hydroxymethyl)glutathione dehydrogenase / alcohol dehydrogenase: CcaverHIS019_0207590 (CcaHIS019_0207590).
* Formamide => Formate + Ammonia. Formamide + H2O <=> Formate + Ammonia (R00524, EC 3.5.1.49). Catalysed by formamidase: CcaverHIS019_0113080 (CcaHIS019_0113080).
* D-Glucono-1,5-lactone => D-Gluconic acid. D-Glucono-1,5-lactone + H2O <=> D-Gluconic acid (R01519, EC 3.1.1.17). Catalysed by gluconolactonase: CcaverHIS019_0706150 (CcaHIS019_0706150).

## Modules complete in this genome
* Formaldehyde assimilation, xylulose monophosphate pathway (M00344)
* Citrate cycle, first carbon oxidation, oxaloacetate => 2-oxoglutarate (M00010)
* Citrate cycle, second carbon oxidation, 2-oxoglutarate => oxaloacetate (M00011)
* Glyoxylate cycle (M00012)
* Glycolysis, core module involving three-carbon compounds (M00002)
* Pentose phosphate pathway (Pentose phosphate cycle) (M00004)
* PRPP biosynthesis, ribose-5P => PRPP (M00005)
* Pentose phosphate pathway, oxidative phase, glucose-6P => ribulose-5P (M00006)
* Glycolysis (Embden-Meyerhof pathway), glucose => pyruvate (M00001)
* Pentose phosphate pathway, non-oxidative phase, fructose-6P => ribose-5P (M00007)
* Citrate cycle (TCA cycle, Krebs cycle) (M00009)
* Malonate semialdehyde pathway, propanoyl-CoA => acetyl-CoA (M00013)
* Glycine cleavage system (M00621)
* Pyruvate oxidation, pyruvate => acetyl-CoA (M00307)
